# Naphthalene degradation - Vreelandella venusta Y2
KEGG pathway hhh00626
Organism: Vreelandella venusta Y2 (Prokaryotes > Bacteria > other Gammaproteobacteria > Vreelandella)
Projected from a reference pathway through KEGG orthologs, so not all of it need apply to this organism.
Only part of this genome's gene assignments is listed here.
Class: Metabolism > Xenobiotics biodegradation and metabolism

Reactions:
  Salicylate => Catechol. Salicylate + Oxygen + NADH + H+ <=> Catechol + CO2 + NAD+ + H2O (R00818, EC 1.14.13.1). Catalysed by salicylate hydroxylase: salA (CLM76_07000).
  3-Methylsalicylate => 2,3-Dihydroxytoluene. 3-Methylsalicylate + Oxygen + NADH + H+ <=> 2,3-Dihydroxytoluene + NAD+ + CO2 + H2O (R06915, EC 1.14.13.1). Catalysed by salicylate hydroxylase: salA.
  1-Hydroxymethylnaphthalene => 1-Naphthaldehyde. 1-Hydroxymethylnaphthalene + NAD+ <=> 1-Naphthaldehyde + NADH + H+ (R06917, EC 1.1.1.1). Catalysed by alcohol dehydrogenase: CLM76_05915; S-(hydroxymethyl)glutathione dehydrogenase / alcohol dehydrogenase: CLM76_01405; alcohol dehydrogenase, propanol-preferring: CLM76_01925, CLM76_05915.
  (2-Naphthyl)methanol => 2-Naphthaldehyde. (2-Naphthyl)methanol + NAD+ <=> 2-Naphthaldehyde + NADH + H+ (R06927, EC 1.1.1.1). Catalysed by alcohol dehydrogenase: CLM76_05915; S-(hydroxymethyl)glutathione dehydrogenase / alcohol dehydrogenase: CLM76_01405; alcohol dehydrogenase, propanol-preferring: CLM76_01925, CLM76_05915.
  4-Hydroxymethylsalicylate => 4-Hydroxymethylcatechol. 4-Hydroxymethylsalicylate + Oxygen + NADH + H+ <=> 4-Hydroxymethylcatechol + NAD+ + H2O + CO2 (R06936, EC 1.14.13.1). Catalysed by salicylate hydroxylase: salA.
  4-Methylsalicylate => 4-Methylcatechol. 4-Methylsalicylate + Oxygen + NADH + H+ <=> 4-Methylcatechol + NAD+ + H2O + CO2 (R06939, EC 1.14.13.1). Catalysed by salicylate hydroxylase: salA.
